One subsystem of AGORA2 Campylobacter ureolyticus RIGS 9880, a genome-scale metabolic model of Campylobacter ureolyticus RIGS 9880, version 2.01: 12 reactions and 8 genes.

reaction | equation | compartment | EC | gene rule | PMID
Methyltransferase | 5 Methyltetrahydropteroyltri L glutamate + S-Adenosyl-L-homocysteine + H+ ⇌ S-Adenosyl-L-methionine + Tetrahydropteroyltri L glutamate | cytosol | 2.1.1.- | CUREO_RS01460 | -
homoserine O-trans-acetylase | Acetyl-CoA + L-homoserine ⇌ O-Acetyl-L-homoserine + CoA | cytosol | 2.3.1.31 | CUREO_RS01510 | -
O-acetylhomoserine (thiol)-lyase | O-Acetyl-L-homoserine + Hydrogen sulfide → Acetate + H+ + L-homocysteine | cytosol | 2.5.1.49 | CUREO_RS05295 | -
O-Acetyl-L-homoserine acetate-lyase | O-Acetyl-L-homoserine + Reduced thioredoxin + thiosulfate(2-) ⇌ Acetate + H+ + L-homocysteine + Sulfite + Oxidized thioredoxin | cytosol | 2.5.1.49 | CUREO_RS05295 | -
cysteine synthase (Thiosulfate) | O-Acetyl-L-serine + Reduced thioredoxin + thiosulfate(2-) ⇌ Acetate + L-cysteine + H+ + Sulfite + Oxidized thioredoxin | cytosol | 2.5.1.47 | CUREO_RS05285 | -
L-methionine-S-oxide reductase, reversible | L-Methionine Sulfoxide + Reduced thioredoxin ⇌ H2O + L-methionine + Oxidized thioredoxin | cytosol | 1.8.4.13, 1.8.4.14 | CUREO_RS00495 | -
Methionine Adenosyltransferase | ATP + H2O + L-methionine → S-Adenosyl-L-methionine + phosphate + Diphosphate | cytosol | 2.5.1.6 | CUREO_RS04995 | -
5 methyltetrahydropteroyltriglutamate homocysteine S methyltransferase | 5 Methyltetrahydropteroyltri L glutamate + L-homocysteine → L-methionine + Tetrahydropteroyltri L glutamate | cytosol | 2.1.1.14 | CUREO_RS01460 | -
S-ribosylhomocysteine cleavage enzyme | S-Ribosyl-L-homocysteine → 4,5-dihydroxy-2,3-pentanedione + L-homocysteine | cytosol | 4.4.1.21 | CUREO_RS07120 | -
Serine acetyltransferase (EC 2.3.1.30) | Acetyl-CoA + L-serine → O-Acetyl-L-serine + CoA | cytosol | 2.3.1.30 | CUREO_RS03080 | -
cysteine synthase | O-Acetyl-L-serine + Hydrogen sulfide → Acetate + L-cysteine + H+ | cytosol | 2.5.1.47 | CUREO_RS05285 | -
O-succinylhomoserine lyase (H2S), irreversible | Hydrogen sulfide + O-Succinyl-L-homoserine → H+ + L-homocysteine + Succinate | cytosol | 4.2.99.9 | CUREO_RS05295 | -

Subsystem: Methionine and cysteine metabolism